Path2Models BMID000000141443: Glycine, serine and threonine metabolism
Organism: Neisseria meningitidis serogroup C / serotype 2a (strain ATCC 700532 / FAM18)
25 reactions and 35 genes.
The model assigns no subsystems; reactions are grouped by the KEGG pathway of their KEGG reaction, so a group may be only a fragment of its pathway. Arrows are two-way because the pipeline did not curate directions.

1. ATP:L-aspartate 4-phosphotransferase (MNXR861_i), EC 2.7.2.4
   ATP + L-aspartate(1-) <=> 4-phosphonato-L-aspartic acid(2-) + ADP  (intracellular)
   Genes: NMC1429 or MetaCyc_GJDX_1346_MONOMER
   KEGG R00480

2. L-Aspartate-4-semialdehyde:NADP+ oxidoreductase (phosphorylating) (MNXR832_i), EC 1.2.1.11
   H(+) + 4-phosphonato-L-aspartic acid(2-) + NADPH <=> L-aspartate 4-semialdehyde + NADP(+) + phosphate  (intracellular)
   Genes: NMC2058 or MetaCyc_GJDX_1958_MONOMER
   KEGG R02291

3. L-Homoserine:NAD+ oxidoreductase (MNXR3044_i), EC 1.1.1.3
   H(+) + NADH(2-) + L-aspartate 4-semialdehyde <=> L-homoserine zwitterion + NAD(+)  (intracellular)
   Genes: NMC1128
   KEGG R01773

4. ATP:L-homoserine O-phosphotransferase (MNXR3047_i), EC 2.7.1.39
   H(+) + O-phosphonato-L-homoserine(2-) + ADP <=> ATP + L-homoserine zwitterion  (intracellular)
   Genes: NMC2008 or MetaCyc_GJDX_1904_MONOMER
   KEGG R01771

5. L-homoserine:NADP+ oxidoreductase (MNXR3045_i), EC 1.1.1.3
   H(+) + L-aspartate 4-semialdehyde + NADPH <=> L-homoserine zwitterion + NADP(+)  (intracellular)
   Genes: NMC1128 or MetaCyc_GJDX_1084_MONOMER
   KEGG R01775

6. D-Glycerate:NADP+ 2-oxidoreductase (MNXR3016_i), EC 1.1.1.79, 1.1.1.81, 1.1.1.92
   H(+) + 3-hydroxypyruvate + NADPH <=> D-glycerate + NADP(+)  (intracellular)
   Genes: NMC0006
   KEGG R01392

7. ATP:(R)-glycerate 3-phosphotransferase (MNXR2756_i), EC 2.7.1.31
   H(+) + 3-phospho-D-glycerate + ADP <=> D-glycerate + ATP  (intracellular)
   Genes: NMC1199
   KEGG R01514

8. D-Glycerate:NAD+ 2-oxidoreductase (MNXR2769_i), EC 1.1.1.26, 1.1.1.29, 1.1.1.79, 1.1.1.81
   H(+) + NADH(2-) + 3-hydroxypyruvate <=> D-glycerate + NAD(+)  (intracellular)
   Genes: NMC0006 or MetaCyc_GJDX_6_MONOMER
   KEGG R01388

9. dihydrolipoylprotein:NAD+ oxidoreductase (MNXR2572_i), EC 1.8.1.4
   H(+) + NADH(2-) + lipoylprotein <=> dihydrolipoylprotein + NAD(+)  (intracellular)
   Genes: NMC0924 or NMC0933 or NMC1280
   KEGG R03815

10. S-aminomethyldihydrolipoylprotein:(6S)-tetrahydrofolate aminomethyltransferase (ammonia-forming) (MNXR55550_i), EC 2.1.2.10
   NH4(+) + dihydrolipoylprotein + (6R)-5,10-methylenetetrahydrofolate <=> (6S)-5,6,7,8-tetrahydrofolate + S(8)-aminomethyldihydrolipoylprotein  (intracellular)
   Genes: NMC0516 or NMC1017
   KEGG R04125

11. glycine:lipoylprotein oxidoreductase (decarboxylating and acceptor-aminomethylating) (MNXR55549_i), EC 1.4.4.2
   CO(2) + S(8)-aminomethyldihydrolipoylprotein <=> glycine + lipoylprotein  (intracellular)
   Genes: NMC1594
   KEGG R03425

12. 5,10-Methylenetetrahydrofolate:glycine hydroxymethyltransferase (MNXR2619_i), EC 2.1.2.1
   (6R)-5,10-methylenetetrahydrofolate + H2O + glycine <=> L-serine + (6S)-5,6,7,8-tetrahydrofolate  (intracellular)
   Genes: NMC1017 or NMC0516 or MetaCyc_GJDX_985_MONOMER
   KEGG R00945

13. O-phospho-L-serine phosphohydrolase (MNXR4486_i), EC 3.1.3.2, 3.1.3.26, 3.1.3.3, 3.1.3.8
   H2O + O-phospho-L-serine <=> L-serine + phosphate  (intracellular)
   Genes: NMC0961 or MetaCyc_GJDX_937_MONOMER
   KEGG R00582

14. L-serine ammonia-lyase (MNXR4812_i), EC 4.2.1.13, 4.3.1.15, 4.3.1.17, 4.3.1.19
   NH4(+) + pyruvate <=> L-serine  (intracellular)
   Genes: NMC0819
   KEGG R00220

15. CDP-diacylglycerol:L-serine 3-phosphatidyltransferase (MNXR58187_i), EC 2.7.8.8
   H(+) + CMP + 3-sn-phosphatidyl-L-serine <=> a CDP-diacylglycerol + L-serine  (intracellular)
   Genes: NMC1255 or MetaCyc_GJDX_1195_MONOMER
   KEGG R01800

16. L-serine hydro-lyase [adding 1-C-(indol-3-yl)glycerol 3-phosphate; L-tryptophan and glyceraldehyde-3-phosphate-forming] (MNXR5139_i), EC 4.2.1.20
   H2O + D-glyceraldehyde 3-phosphate + L-tryptophan zwitterion <=> L-serine + (1S,2R)-1-C-(indol-3-yl)glycerol 3-phosphate(2-)  (intracellular)
   Genes: NMC0628 or NMC0650 or MetaCyc_GJDX_614_MONOMER or MetaCyc_GJDX_636_MONOMER
   KEGG R02722

17. L-Serine:glyoxylate aminotransferase (MNXR5465_i), EC 2.6.1.45
   L-serine + glyoxylate <=> glycine + 3-hydroxypyruvate  (intracellular)
   Genes: NMC1017
   KEGG R00588

18. L-threonine:NAD+ oxidoreductase (MNXR5057_i), EC 1.1.1.103
   2 H(+) + NADH(2-) + L-2-amino-3-oxobutanoate <=> L-threonine zwitterion + NAD(+)  (intracellular)
   Genes: MetaCyc_GJDX_476_MONOMER
   KEGG R01465

19. 3-Phospho-D-glycerate:NAD+ 2-oxidoreductase (MNXR4184_i), EC 1.1.1.95
   H(+) + NADH(2-) + 3-phospho-hydroxypyruvate <=> 3-phospho-D-glycerate + NAD(+)  (intracellular)
   KEGG R01513

20. 2-Phospho-D-glycerate 2,3-phosphomutase (MNXR4195_i), EC 5.4.2.1, 5.4.2.4
   3-phospho-D-glycerate <=> 2-phospho-D-glycerate  (intracellular)
   Genes: MetaCyc_GJDX_1442_MONOMER
   KEGG R01518

21. L-threonine ammonia-lyase (2-oxobutanoate-forming) (MNXR5058_i), EC 4.3.1.19
   NH4(+) + 2-oxobutanoate <=> L-threonine zwitterion  (intracellular)
   Genes: NMC0819 or MetaCyc_GJDX_803_MONOMER
   KEGG R00996

22. O-phospho-L-homoserine phosphate-lyase (adding water;L-threonine-forming) (MNXR5064_i), EC 4.2.3.1, 4.2.99.2
   O-phosphonato-L-homoserine(2-) + H2O <=> L-threonine zwitterion + phosphate  (intracellular)
   Genes: NMC1165 or MetaCyc_GJDX_1120_MONOMER
   KEGG R01466

23. 3-Phosphoserine:2-oxoglutarate aminotransferase (MNXR32268_i), EC 2.6.1.52
   2-oxoglutarate + O-phospho-L-serine <=> 3-phospho-hydroxypyruvate + L-glutamate  (intracellular)
   Genes: NMC1554 or MetaCyc_GJDX_1467_MONOMER
   KEGG R04173

24. Trimethylaminoacetate:L-homosysteine S-methyltransferase (MNXR949_i), EC 2.1.1.5
   homocysteine zwitterion + betaine <=> N,N-dimethylglycine zwitterion + L-methionine zwitterion  (intracellular)
   Genes: NMC0922
   KEGG R02821

25. aminoacetone:oxygen oxidoreductase(deaminating) (MNXR314_i), EC 1.4.3.21, 1.4.3.4
   NH4(+) + hydrogen peroxide + methylglyoxal <=> ammonioacetone + H2O + dioxygen  (intracellular)
   KEGG R02529

Genes: NMC1199, NMC0006, MetaCyc_GJDX_6_MONOMER, NMC1429, MetaCyc_GJDX_1346_MONOMER, NMC1554, MetaCyc_GJDX_1467_MONOMER, NMC0961, MetaCyc_GJDX_937_MONOMER, NMC1017, NMC0516, MetaCyc_GJDX_985_MONOMER, NMC0819, MetaCyc_GJDX_803_MONOMER, NMC1165, MetaCyc_GJDX_1120_MONOMER, NMC2058, MetaCyc_GJDX_1958_MONOMER, NMC2008, MetaCyc_GJDX_1904_MONOMER, NMC1594, NMC1128, MetaCyc_GJDX_1084_MONOMER, NMC0924, NMC0933, NMC1280, NMC1255, MetaCyc_GJDX_1195_MONOMER, NMC0628, NMC0650, MetaCyc_GJDX_614_MONOMER, MetaCyc_GJDX_636_MONOMER, NMC0922, MetaCyc_GJDX_476_MONOMER, MetaCyc_GJDX_1442_MONOMER